MALME_3M (SysBioChalmers/EnzymeConstrained_humanModels): Beta oxidation of branched-chain fatty acids (mitochondrial)
Organism: Homo sapiens
13 reactions and 9 genes.

reaction | equation | compartment | EC | gene rule | PMID
Medium-Chain Acyl Coenzyme A Dehydrogenase | 4(R),8-dimethyl-nonanoyl-CoA + FAD → 4(R),8-dimethyl-trans-2-nonenoyl-CoA + FADH2 | mitochondria | 1.3.8.7, 1.3.8.8 | ACADM | 10407780, 9819701, 9469587
HMR_3523 | 4(R),8-dimethyl-trans-2-nonenoyl-CoA + H2O → 3(S)-hydroxy-4(R),8-dimethyl-nonanoyl-CoA | mitochondria | 4.2.1.17 | HADHA and EHHADH and ECHS1 | 10407780, 9819701, 9469587
HMR_3524 | 3(S)-hydroxy-4(R),8-dimethyl-nonanoyl-CoA + NAD+ → 3-oxo-4(R),8-dimethyl-nonanoyl-CoA + H+ + NADH | mitochondria | 1.1.1.35, 1.1.1.211 | HSD17B10 and HADHA and HADH | 10407780, 9819701, 9469587
HMR_3525 | 3-oxo-4(R),8-dimethyl-nonanoyl-CoA + CoA → 2(R),6-dimethyl-heptanoyl-CoA + acetyl-CoA | mitochondria | 2.3.1.16, 1.1.1.211 | HADHA and HADHB and ACAA2 | 10407780, 9819701, 9469587
HMR_3526 | 2(R),6-dimethyl-heptanoyl-CoA → 2(S),6-dimethyl-heptanoyl-CoA | mitochondria | 5.1.99.4 | AMACR | 10407780, 9819701, 9469587
HMR_3527 | 2(S),6-dimethyl-heptanoyl-CoA + FAD → 2,6-dimethyl-trans-2-heptenoyl-CoA + FADH2 | mitochondria | 1.3.8.7, 1.3.8.8 | ACADM | 10407780, 9819701, 9469587
HMR_3528 | 2,6-dimethyl-trans-2-heptenoyl-CoA + H2O → 3(S)-hydroxy-2(S),6-dimethyl-heptanoyl-CoA | mitochondria | 4.2.1.17 | HADHA and EHHADH and ECHS1 | 9469587, 10407780, 9819701
HMR_3529 | 3(S)-hydroxy-2(S),6-dimethyl-heptanoyl-CoA + NAD+ → 3-oxo-(2S)-methylisocapryloyl-CoA + H+ + NADH | mitochondria | 1.1.1.35, 1.1.1.211 | HSD17B10 and HADHA and HADH | 10407780, 9819701, 9469587
HMR_3530 | 3-oxo-(2S)-methylisocapryloyl-CoA + CoA → 4-methyl-pentanoyl-CoA + propanoyl-CoA | mitochondria | 2.3.1.16, 1.1.1.211 | HADHA and HADHB and ACAA2 | 10407780, 9819701, 9469587
HMR_3531 | 4-methyl-pentanoyl-CoA + FAD → 4-methyl-trans-2-pentenoyl-CoA + FADH2 | mitochondria | 1.3.8.7, 1.3.8.8 | ACADM | 9469587, 9819701, 10407780
HMR_3532 | 4-methyl-trans-2-pentenoyl-CoA + H2O → 3(S)-hydroxy-4-methyl-pentanoyl-CoA | mitochondria | 4.2.1.17 | HADHA and EHHADH and ECHS1 | 10407780, 9819701, 9469587
HMR_3533 | 3(S)-hydroxy-4-methyl-pentanoyl-CoA + NAD+ → 3-oxo-4-methyl-pentanoyl-CoA + H+ + NADH | mitochondria | 1.1.1.35, 1.1.1.211 | HSD17B10 and HADHA and HADH | 10407780, 9819701, 9469587
HMR_3534 | 3-oxo-4-methyl-pentanoyl-CoA + CoA → acetyl-CoA + isobutyryl-CoA | mitochondria | 2.3.1.16, 1.1.1.211 | HADHA and HADHB and ACAA2 | 10407780, 9819701, 9469587